AGORA2 Escherichia coli O26 H11 str 11368: Urea cycle
Organism: Escherichia coli O26 H11 str 11368
7 reactions and 10 genes.

- Acetyl-CoA + L-glutamate -> N-acetyl-L-glutamate(2-) + Coenzyme A + proton in the cytosol. N-acetylglutamate synthase (EC 2.3.1.1), encoded by 573235.3.3979_1.peg. MetaNetX MNXR30582.
- N(2)-acetyl-L-ornithine + Water <-> Acetate + Ornithine in the cytosol. Acetylornithine deacetylase, reversible (EC 3.5.1.14, 3.5.1.16), encoded by 573235.3.1900_14.peg or 573235.3.2561_10.peg or 573235.3.3803_14.peg or 573235.3.4554.peg. MetaNetX MNXR30607.
- Carbamoyl phosphate + Ornithine <-> L-citrulline + proton + hydrogenphosphate in the cytosol. ornithine carbamoyltransferase (EC 2.1.3.3), encoded by 573235.3.5605_21.peg. MetaNetX MNXR51003.
- proton + Ornithine -> Carbon dioxide + Putrescine in the cytosol. Ornithine Decarboxylase (EC 4.1.1.17), encoded by ECO26_RS03925 or ECO26_RS21295. Rhea 22967; KEGG R00670; MetaNetX MNXR102209.
- S-Adenosylmethioninamine + Putrescine -> 5-Methylthioadenosine + proton + Spermidine in the cytosol. Spermidine Synthase (EC 2.5.1.16), encoded by ECO26_RS00635. KEGG R01920; MetaNetX MNXR95860.
- 2-acetamido-5-oxopentanoate + Nicotinamide adenine dinucleotide phosphate + hydrogenphosphate <-> N-acetyl-L-gamma-glutamyl phosphate(3-) + proton + Nicotinamide adenine dinucleotide phosphate - reduced in the cytosol. N-acetyl-g-glutamyl-phosphate reductase (EC 1.2.1.38), encoded by 573235.3.5229_5.peg. MetaNetX MNXR571.
- L-Glutamate 5-semialdehyde -> 1-Pyrroline-5-carboxylate + Water + proton in the cytosol. L-Glutamate 5-Semialdehyde Dehydratase (Spontaneous), no gene assigned. Rhea 28237; KEGG R03314; MetaNetX MNXR99897.